# Nucleotide metabolism - Tsukamurella paurometabola
KEGG pathway tpr01232
Organism: Tsukamurella paurometabola (Prokaryotes > Bacteria > Actinomycetota > Tsukamurella)
Genes are placed on KEGG's reference pathway by orthology. The organism may not use every step.
Class: Pathway map

[Deoxyribonucleotide biosynthesis, ADP/GDP/CDP/UDP => dATP/dGTP/dCTP/dUTP (module M00053, complete in this genome)]
(1) ADP => dADP. dADP + Thioredoxin disulfide + H2O <=> Thioredoxin + ADP (R02017, EC 1.17.4.1). Catalysed by ribonucleoside-diphosphate reductase alpha chain: Tpau_2969; ribonucleoside-diphosphate reductase beta chain: Tpau_2950.
(2) dADP <=> dATP. ATP + dADP <=> ADP + dATP (R01137, EC 2.7.4.6). Catalysed by nucleoside-diphosphate kinase: Tpau_1471.
(3) New starting compound: GDP => dGDP. dGDP + Thioredoxin disulfide + H2O <=> GDP + Thioredoxin (R02019, EC 1.17.4.1). Catalysed by ribonucleoside-diphosphate reductase alpha chain: Tpau_2969; ribonucleoside-diphosphate reductase beta chain: Tpau_2950.
(4) dGDP <=> dGTP. ATP + dGDP <=> ADP + dGTP (R01857, EC 2.7.4.6). Catalysed by nucleoside-diphosphate kinase: Tpau_1471.
(5) New starting compound: CDP => dCDP. dCDP + Thioredoxin disulfide + H2O <=> Thioredoxin + CDP (R02024, EC 1.17.4.1). Catalysed by ribonucleoside-diphosphate reductase alpha chain: Tpau_2969; ribonucleoside-diphosphate reductase beta chain: Tpau_2950.
(6) dCDP <=> dCTP. ATP + dCDP <=> ADP + dCTP (R02326, EC 2.7.4.6). Catalysed by nucleoside-diphosphate kinase: Tpau_1471.
(7) New starting compound: UDP <=> dUDP. dUDP + Thioredoxin disulfide + H2O <=> Thioredoxin + UDP (R02018, EC 1.17.4.1). Catalysed by ribonucleoside-diphosphate reductase alpha chain: Tpau_2969; ribonucleoside-diphosphate reductase beta chain: Tpau_2950.
(8) dUDP <=> dUTP. ATP + dUDP <=> ADP + dUTP (R02331, EC 2.7.4.6). Catalysed by nucleoside-diphosphate kinase: Tpau_1471.

[Pyrimidine deoxyribonucleotide biosynthesis, UDP => dTTP (module M00938, complete in this genome)]
(1) UDP <=> dUDP. Reaction R02018 (Tpau_2969, Tpau_2950), as in step 7 of module M00053.
(2) dUDP <=> dUTP. Reaction R02331 (Tpau_1471), as in step 8 of module M00053.
(3) dUTP => dUMP. dUTP + H2O <=> dUMP + Diphosphate (R02100, EC 3.6.1.23). Catalysed by dUTP diphosphatase: Tpau_1884.
(4) dUMP => dTMP. dUMP + 5,10-Methylenetetrahydrofolate <=> Dihydrofolate + dTMP (R02101, EC 2.1.1.45). Catalysed by thymidylate synthase: Tpau_1760.
(5) dTMP => dTDP. ATP + dTMP <=> ADP + dTDP (R02094, EC 2.7.4.9). Catalysed by dTMP kinase: Tpau_1075.
(6) dTDP <=> dTTP. ATP + dTDP <=> ADP + dTTP (R02093, EC 2.7.4.6). Catalysed by nucleoside-diphosphate kinase: Tpau_1471.

[Guanine ribonucleotide biosynthesis, IMP => GDP,GTP (module M00050, complete in this genome)]
(1) IMP => Xanthosine 5'-phosphate. IMP + NAD+ + H2O <=> Xanthosine 5'-phosphate + NADH + H+ (R01130, EC 1.1.1.205). Catalysed by IMP dehydrogenase: Tpau_0906, Tpau_0907.
(2) Xanthosine 5'-phosphate => GMP. ATP + Xanthosine 5'-phosphate + Ammonia <=> AMP + Diphosphate + GMP (R01230, EC 6.3.5.2). Catalysed by GMP synthase (glutamine-hydrolysing): Tpau_0910. Alternatively: ATP + Xanthosine 5'-phosphate + L-Glutamine + H2O <=> AMP + Diphosphate + GMP + L-Glutamate (R01231, EC 6.3.5.2). Catalysed by GMP synthase (glutamine-hydrolysing): Tpau_0910.
(3) GMP <=> GDP. ATP + GMP <=> ADP + GDP (R00332, EC 2.7.4.8). Catalysed by guanylate kinase: Tpau_2578.
(4) GDP <=> GTP. ATP + GDP <=> ADP + GTP (R00330, EC 2.7.4.6). Catalysed by nucleoside-diphosphate kinase: Tpau_1471.

[Pyrimidine ribonucleotide biosynthesis, UMP => UDP/UTP,CDP/CTP (module M00052, complete in this genome)]
(1) UMP <=> UDP. ATP + UMP <=> ADP + UDP (R00158, EC 2.7.4.22). Catalysed by uridylate kinase: Tpau_1673.
(2) UDP <=> UTP. ATP + UDP <=> ADP + UTP (R00156, EC 2.7.4.6). Catalysed by nucleoside-diphosphate kinase: Tpau_1471.
(3) UTP => CTP. ATP + UTP + Ammonia <=> ADP + Orthophosphate + CTP (R00571, EC 6.3.4.2). Catalysed by CTP synthase: Tpau_2377. Alternatively: ATP + UTP + L-Glutamine + H2O <=> ADP + Orthophosphate + CTP + L-Glutamate (R00573, EC 6.3.4.2). Catalysed by CTP synthase: Tpau_2377.
(4) CTP <=> CDP. ATP + CDP <=> ADP + CTP (R00570, EC 2.7.4.6). Catalysed by nucleoside-diphosphate kinase: Tpau_1471.

[Adenine ribonucleotide biosynthesis, IMP => ADP,ATP (module M00049, complete in this genome)]
(1) IMP => N6-(1,2-Dicarboxyethyl)-AMP. GTP + IMP + L-Aspartate <=> GDP + Orthophosphate + N6-(1,2-Dicarboxyethyl)-AMP (R01135, EC 6.3.4.4). Catalysed by adenylosuccinate synthase: Tpau_0517.
(2) N6-(1,2-Dicarboxyethyl)-AMP => AMP. N6-(1,2-Dicarboxyethyl)-AMP <=> Fumarate + AMP (R01083, EC 4.3.2.2). Catalysed by adenylosuccinate lyase: Tpau_3624.
(3) AMP <=> ADP. ATP + AMP <=> 2 ADP (R00127, EC 2.7.4.3). Catalysed by adenylate kinase: Tpau_3396.
(4) ADP <=> ATP. ATP + NDP <=> ADP + Nucleoside triphosphate (R00331, EC 2.7.4.6). Catalysed by nucleoside-diphosphate kinase: Tpau_1471.

[Adenine ribonucleotide degradation, AMP => Urate (module M00958, partly present)]
(1) AMP => IMP. Reaction R00181. No gene is listed for this step.
(2) IMP => Inosine. IMP + H2O <=> Inosine + Orthophosphate (R01126, EC 3.1.3.5). Catalysed by 5'-nucleotidase: Tpau_2145; 5'-nucleotidase: Tpau_0544.
(3) From the substrate of step 1: AMP => Adenosine. AMP + H2O <=> Adenosine + Orthophosphate (R00183, EC 3.1.3.5). Catalysed by 5'-nucleotidase: Tpau_2145; 5'-nucleotidase: Tpau_0544.
(4) Adenosine => Inosine. Adenosine + H2O <=> Inosine + Ammonia (R01560, EC 3.5.4.4). Catalysed by adenosine deaminase: Tpau_0976; purine-nucleoside/S-methyl-5'-thioadenosine phosphorylase / adenosine deaminase: Tpau_2642.
(5) Inosine <=> Hypoxanthine. Inosine + Orthophosphate <=> Hypoxanthine + alpha-D-Ribose 1-phosphate (R01863, EC 2.4.2.1). Catalysed by purine-nucleoside phosphorylase: Tpau_0983; purine-nucleoside/S-methyl-5'-thioadenosine phosphorylase / adenosine deaminase: Tpau_2642.
(6) Hypoxanthine => Xanthine. Reaction R01768 or R01769. No gene is listed for this step.
(7) Xanthine => Urate. Reaction R02103 or R02107. No gene is listed for this step.

[Guanine ribonucleotide degradation, GMP => Urate (module M00959, partly present)]
(1) GMP => Guanosine. GMP + H2O <=> Guanosine + Orthophosphate (R01227, EC 3.1.3.5). Catalysed by 5'-nucleotidase: Tpau_2145; 5'-nucleotidase: Tpau_0544.
(2) Guanosine <=> Guanine. Guanosine + Orthophosphate <=> Guanine + alpha-D-Ribose 1-phosphate (R02147, EC 2.4.2.1). Catalysed by purine-nucleoside phosphorylase: Tpau_0983; purine-nucleoside/S-methyl-5'-thioadenosine phosphorylase / adenosine deaminase: Tpau_2642.
(3) Guanine => Xanthine. Guanine + H2O <=> Xanthine + Ammonia (R01676, EC 3.5.4.3). Catalysed by guanine deaminase: Tpau_2966.
(4) Xanthine => Urate. Reaction R02103 or R02107. No gene is listed for this step.

[Further reactions]
Adenine <=> AMP. AMP + Diphosphate <=> Adenine + 5-Phospho-alpha-D-ribose 1-diphosphate (R00190, EC 2.4.2.7). Catalysed by adenine phosphoribosyltransferase: Tpau_1944.
Hypoxanthine => IMP. IMP + Diphosphate <=> Hypoxanthine + 5-Phospho-alpha-D-ribose 1-diphosphate (R01132, EC 2.4.2.8). Catalysed by hypoxanthine phosphoribosyltransferase: Tpau_0556.
GMP => IMP. IMP + Ammonia + NADP+ <=> GMP + NADPH + H+ (R01134, EC 1.7.1.7). Catalysed by GMP reductase: Tpau_2316.
dGTP => Deoxyguanosine. dGTP + H2O <=> Deoxyguanosine + Triphosphate (R01856, EC 3.1.5.1). Catalysed by dGTPase: Tpau_2740.
dGMP => Deoxyguanosine. dGMP + H2O <=> Deoxyguanosine + Orthophosphate (R01968, EC 3.1.3.5). Catalysed by 5'-nucleotidase: Tpau_2145; 5'-nucleotidase: Tpau_0544.
Deoxyguanosine <=> Guanine. Deoxyguanosine + Orthophosphate <=> Guanine + 2-Deoxy-D-ribose 1-phosphate (R01969, EC 2.4.2.1). Catalysed by purine-nucleoside phosphorylase: Tpau_0983.
Guanine => GMP. GMP + Diphosphate <=> Guanine + 5-Phospho-alpha-D-ribose 1-diphosphate (R01229, EC 2.4.2.8). Catalysed by hypoxanthine phosphoribosyltransferase: Tpau_0556.
dGMP <=> dGDP. ATP + dGMP <=> ADP + dGDP (R02090, EC 2.7.4.8). Catalysed by guanylate kinase: Tpau_2578.
Uracil => UMP. UMP + Diphosphate <=> Uracil + 5-Phospho-alpha-D-ribose 1-diphosphate (R00966, EC 2.4.2.9). Catalysed by uracil phosphoribosyltransferase: Tpau_0980; pyrimidine operon attenuation protein / uracil phosphoribosyltransferase: Tpau_2586.
UMP => Uridine. UMP + H2O <=> Uridine + Orthophosphate (R00963, EC 3.1.3.5). Catalysed by 5'-nucleotidase: Tpau_2145; 5'-nucleotidase: Tpau_0544.
CMP => Cytidine. CMP + H2O <=> Cytidine + Orthophosphate (R00511, EC 3.1.3.5). Catalysed by 5'-nucleotidase: Tpau_2145; 5'-nucleotidase: Tpau_0544.
CMP <=> CDP. ATP + CMP <=> ADP + CDP (R00512, EC 2.7.4.25). Catalysed by CMP/dCMP kinase: Tpau_2370.
Cytidine => Uridine. Cytidine + H2O <=> Uridine + Ammonia (R01878, EC 3.5.4.5). Catalysed by cytidine deaminase: Tpau_0968.
dUMP => dUDP. ATP + dUMP <=> ADP + dUDP (R02098, EC 2.7.4.9). Catalysed by dTMP kinase: Tpau_1075.
dUMP => Deoxyuridine. dUMP + H2O <=> Deoxyuridine + Orthophosphate (R02102, EC 3.1.3.5). Catalysed by 5'-nucleotidase: Tpau_2145; 5'-nucleotidase: Tpau_0544.
dCMP => Deoxycytidine. dCMP + H2O <=> Deoxycytidine + Orthophosphate (R01664, EC 3.1.3.5). Catalysed by 5'-nucleotidase: Tpau_2145; 5'-nucleotidase: Tpau_0544.
dCMP <=> dCDP. ATP + dCMP <=> ADP + dCDP (R01665, EC 2.7.4.25). Catalysed by CMP/dCMP kinase: Tpau_2370.
Deoxycytidine => Deoxyuridine. Deoxycytidine + H2O <=> Deoxyuridine + Ammonia (R02485, EC 3.5.4.5). Catalysed by cytidine deaminase: Tpau_0968.
dCTP => dUTP. dCTP + H2O <=> dUTP + Ammonia (R02325, EC 3.5.4.13). Catalysed by dCTP deaminase: Tpau_0459.
dTMP => Thymidine. dTMP + H2O <=> Thymidine + Orthophosphate (R01569, EC 3.1.3.5). Catalysed by 5'-nucleotidase: Tpau_2145; 5'-nucleotidase: Tpau_0544.
Thymidine <=> Thymine. Thymidine + Orthophosphate <=> Thymine + 2-Deoxy-D-ribose 1-phosphate (R01570, EC 2.4.2.4). Catalysed by thymidine phosphorylase: Tpau_0969.
dTTP => dTMP. dTTP + H2O <=> dTMP + Diphosphate (R11323, EC 3.6.1.9, 3.6.1.-). Catalysed by nucleoside triphosphate diphosphatase: Tpau_3190; nucleoside triphosphate pyrophosphatase: Tpau_1041.
Inosine => Hypoxanthine. Inosine + H2O <=> Hypoxanthine + D-Ribose (R01770, EC 3.2.2.1). Catalysed by purine nucleosidase: Tpau_2122.
Adenosine <=> AMP. ATP + Adenosine <=> ADP + AMP (R00185, EC 2.7.1.20). Catalysed by adenosine kinase: Tpau_1531.
Adenosine => Adenine. Adenosine + H2O <=> Adenine + D-Ribose (R01245, EC 3.2.2.1). Catalysed by purine nucleosidase: Tpau_2122.
Adenosine <=> Adenine. Adenosine + Orthophosphate <=> Adenine + alpha-D-Ribose 1-phosphate (R01561, EC 2.4.2.1). Catalysed by purine-nucleoside phosphorylase: Tpau_0983; purine-nucleoside/S-methyl-5'-thioadenosine phosphorylase / adenosine deaminase: Tpau_2642.
Xanthine => Xanthosine 5'-phosphate. Xanthosine 5'-phosphate + Diphosphate <=> Xanthine + 5-Phospho-alpha-D-ribose 1-diphosphate (R02142, EC 2.4.2.8). Catalysed by hypoxanthine phosphoribosyltransferase: Tpau_0556.
Xanthosine 5'-phosphate => Xanthosine. Xanthosine 5'-phosphate + H2O <=> Xanthosine + Orthophosphate (R02719, EC 3.1.3.5). Catalysed by 5'-nucleotidase: Tpau_2145; 5'-nucleotidase: Tpau_0544.
Xanthosine => Xanthine. Xanthosine + H2O <=> Xanthine + D-Ribose (R02143, EC 3.2.2.1). Catalysed by purine nucleosidase: Tpau_2122.
Xanthosine <=> Xanthine. Xanthosine + Orthophosphate <=> Xanthine + alpha-D-Ribose 1-phosphate (R02297, EC 2.4.2.1). Catalysed by purine-nucleoside phosphorylase: Tpau_0983.
ATP => AMP. ATP + H2O <=> AMP + Diphosphate (R00087, EC 3.6.1.9). Catalysed by nucleoside triphosphate diphosphatase: Tpau_3190.
GTP => GMP. GTP + H2O <=> GMP + Diphosphate (R00426, EC 3.6.1.9). Catalysed by nucleoside triphosphate diphosphatase: Tpau_3190.
UTP => UMP. UTP + H2O <=> UMP + Diphosphate (R00662, EC 3.6.1.9, 3.6.1.-). Catalysed by nucleoside triphosphate diphosphatase: Tpau_3190; nucleoside triphosphate pyrophosphatase: Tpau_1041.
CTP => CMP. CTP + H2O <=> CMP + Diphosphate (R00515, EC 3.6.1.9, 3.6.1.-). Catalysed by nucleoside triphosphate diphosphatase: Tpau_3190; nucleoside triphosphate pyrophosphatase: Tpau_1041.
Guanosine => Guanine. Guanosine + H2O <=> Guanine + D-Ribose (R01677, EC 3.2.2.1). Catalysed by purine nucleosidase: Tpau_2122.
XTP => Xanthosine 5'-phosphate. XTP + H2O <=> Xanthosine 5'-phosphate + Diphosphate (R02720, EC 3.6.1.66). Catalysed by XTP/dITP diphosphohydrolase: Tpau_1295.
dIDP <=> dITP. ATP + dIDP <=> ADP + dITP (R03530, EC 2.7.4.6). Catalysed by nucleoside-diphosphate kinase: Tpau_1471.
dITP => 2'-Deoxyinosine 5'-phosphate. dITP + H2O <=> 2'-Deoxyinosine 5'-phosphate + Diphosphate (R03531, EC 3.6.1.66). Catalysed by XTP/dITP diphosphohydrolase: Tpau_1295.
2'-Deoxyinosine 5'-phosphate => Deoxyinosine. 2'-Deoxyinosine 5'-phosphate + H2O <=> Deoxyinosine + Orthophosphate (R12958, EC 3.1.3.5). Catalysed by 5'-nucleotidase: Tpau_2145; 5'-nucleotidase: Tpau_0544.
Deoxyinosine <=> Hypoxanthine. Deoxyinosine + Orthophosphate <=> Hypoxanthine + 2-Deoxy-D-ribose 1-phosphate (R02748, EC 2.4.2.1). Catalysed by purine-nucleoside phosphorylase: Tpau_0983.
IDP <=> ITP. ATP + IDP <=> ADP + ITP (R00722, EC 2.7.4.6). Catalysed by nucleoside-diphosphate kinase: Tpau_1471.
dAMP <=> dADP. ATP + dAMP <=> ADP + dADP (R01547, EC 2.7.4.3). Catalysed by adenylate kinase: Tpau_3396.
dAMP => Deoxyadenosine. dAMP + H2O <=> Deoxyadenosine + Orthophosphate (R02088, EC 3.1.3.5). Catalysed by 5'-nucleotidase: Tpau_2145; 5'-nucleotidase: Tpau_0544.
Deoxyadenosine => Deoxyinosine. Deoxyadenosine + H2O <=> Deoxyinosine + Ammonia (R02556, EC 3.5.4.4). Catalysed by adenosine deaminase: Tpau_0976.
Deoxyadenosine <=> Adenine. Deoxyadenosine + Orthophosphate <=> Adenine + 2-Deoxy-D-ribose 1-phosphate (R02557, EC 2.4.2.1). Catalysed by purine-nucleoside phosphorylase: Tpau_0983.

[Modules complete in this genome]
Adenine ribonucleotide biosynthesis, IMP => ADP,ATP (M00049)
Guanine ribonucleotide biosynthesis, IMP => GDP,GTP (M00050)
Pyrimidine ribonucleotide biosynthesis, UMP => UDP/UTP,CDP/CTP (M00052)
Deoxyribonucleotide biosynthesis, ADP/GDP/CDP/UDP => dATP/dGTP/dCTP/dUTP (M00053)
Pyrimidine deoxyribonucleotide biosynthesis, UDP => dTTP (M00938)
